Model Exported from COBRA Toolbox (ashi198/GSMM_internship): Biosynthesis of various other secondary metabolites
Organism: an organism or community that the file does not name
15 reactions and 7 genes.

1. ornithine racemase (R00672)
   L-Ornithine <-> D-Ornithine  (unknownCompartment1)
   Genes: WP_102299177.1
   Note: Included by getKEGGModelForOrganism (using HMMs)

2. R12353
   ATP + Citrate + D-Ornithine <-> Diphosphate + AMP + N5-Citryl-D-ornithine  (unknownCompartment1)
   Genes: WP_102298630.1 or WP_102298635.1
   Note: Included by getKEGGModelForOrganism (using HMMs)

3. R12354
   ATP + Citrate + N5-Citryl-D-ornithine <-> Diphosphate + AMP + Staphyloferrin A  (unknownCompartment1)
   Genes: WP_102298630.1 or WP_102298635.1
   Note: Included by getKEGGModelForOrganism (using HMMs)

4. citrate:N6-acetyl-N6-hydroxy-L-lysine ligase (AMP-forming) (R10090)
   ATP + Citrate + N6-Acetyl-N6-hydroxy-L-lysine <-> Diphosphate + AMP + N2-Citryl-N6-acetyl-N6-hydroxy-L-lysine  (unknownCompartment1)
   Genes: WP_102298630.1
   Note: Included by getKEGGModelForOrganism (using HMMs)

5. monacolin L acid,[reduced NADPH---hemoprotein reductase]:oxygen oxidoreductase (8-hydroxylating) (R10794)
   Oxygen + [Reduced NADPH---hemoprotein reductase] + Monacolin L acid <-> H2O + [Oxidized NADPH---hemoprotein reductase] + Monacolin J acid  (unknownCompartment1)
   Genes: WP_017104567.1
   Note: Included by getKEGGModelForOrganism (using HMMs)

6. dihydromonacolin L acid,[reduced NADPH---hemoprotein reductase]:oxygen oxidoreductase (3-hydroxylating) (R10791)
   Oxygen + [Reduced NADPH---hemoprotein reductase] + Dihydromonacolin L acid <-> H2O + [Oxidized NADPH---hemoprotein reductase] + 3alpha-Hydroxy-3,5-dihydromonacolin L acid  (unknownCompartment1)
   Genes: WP_017104567.1
   Note: Included by getKEGGModelForOrganism (using HMMs)

7. monacolin-J-acid:(S)-2-methylbutanoyl-[acp] (S)-2-methylbutanoyltransferase (R11126)
   Monacolin J acid + (S)-2-Methylbutanoyl-[acp] <-> Acyl-carrier protein + Lovastatin acid  (unknownCompartment1)
   Genes: WP_017104567.1
   Note: Included by getKEGGModelForOrganism (using HMMs)

8. acyl-CoA:malonyl-CoA C-acyltransferase (dihydromonacolin L-[acp]-forming) (R07251)
   11 NADPH + S-Adenosyl-L-methionine + 10 H+ + 9 Malonyl-CoA + Acyl-carrier protein <-> 6 H2O + 11 NADP+ + 9 CoA + 9 CO2 + S-Adenosyl-L-homocysteine + Dihydromonacolin L-[acyl-carrier protein]  (unknownCompartment1)
   Genes: WP_017104567.1
   Note: Included by getKEGGModelForOrganism (using HMMs)

9. malonyl-CoA:malonyl-CoA C-acyltransferase (decarboxylating, methylating, 2-methylbutanoate-forming) (R11445)
   2 NADPH + S-Adenosyl-L-methionine + 2 H+ + 2 Malonyl-CoA + Acyl-carrier protein <-> H2O + 2 NADP+ + 2 CoA + 2 CO2 + S-Adenosyl-L-homocysteine + (S)-2-Methylbutanoyl-[acp]  (unknownCompartment1)
   Genes: WP_017104567.1
   Note: Included by getKEGGModelForOrganism (using HMMs)

10. dihydromonacolin L-[acyl-carrier protein] hydrolase (R11187)
   H2O + Dihydromonacolin L-[acyl-carrier protein] <-> Acyl-carrier protein + Dihydromonacolin L acid  (unknownCompartment1)
   Genes: WP_017104567.1
   Note: Included by getKEGGModelForOrganism (using HMMs)

11. O-phospho-L-serine:L-glutamate N-(2S)-2-amino-2-carboxyethyltransferase (R11705)
   L-Glutamate + O-Phospho-L-serine <-> Orthophosphate + N-[(2S)-2-Amino-2-carboxyethyl]-L-glutamate  (unknownCompartment1)
   Genes: WP_102295730.1 or WP_102298665.1
   Note: Included by getKEGGModelForOrganism (using HMMs)

12. L-2,3-diaminopropanoate:citrate ligase (2-[(L-alanin-3-ylcarbamoyl)methyl]-2-hydroxybutanedioate-forming) (R12308)
   ATP + Citrate + L-2,3-Diaminopropanoate <-> Diphosphate + AMP + 2-[(L-Alanin-3-ylcarbamoyl)methyl]-2-hydroxybutanedioate  (unknownCompartment1)
   Genes: WP_102298630.1
   Note: Included by getKEGGModelForOrganism (using HMMs)

13. 2-[(L-alanin-3-ylcarbamoyl)methyl]-2-hydroxybutanedioate carboxy-lyase (2-[(2-aminoethylcarbamoyl)methyl]-2-hydroxybutanedioate-forming) (R12309)
   2-[(L-Alanin-3-ylcarbamoyl)methyl]-2-hydroxybutanedioate <-> CO2 + 2-[(2-Aminoethylcarbamoyl)methyl]-2-hydroxybutanedioate  (unknownCompartment1)
   Genes: WP_102298628.1
   Note: Included by getKEGGModelForOrganism (using HMMs)

14. 2-[(2-aminoethylcarbamoyl)methyl]-2-hydroxybutanedioate:L-2,3-diaminopropanoate ligase {2-[(L-alanin-3-ylcarbamoyl)methyl]-3-(2-aminoethylcarbamoyl)-2-hydroxypropanoate-forming} (R12311)
   ATP + L-2,3-Diaminopropanoate + 2-[(2-Aminoethylcarbamoyl)methyl]-2-hydroxybutanedioate <-> Diphosphate + AMP + 2-[(L-Alanin-3-ylcarbamoyl)methyl]-3-(2-aminoethylcarbamoyl)-2-hydroxypropanoate  (unknownCompartment1)
   Genes: WP_102298630.1
   Note: Included by getKEGGModelForOrganism (using HMMs)

15. 2-[(L-alanin-3-ylcarbamoyl)methyl]-3-(2-aminoethylcarbamoyl)-2-hydroxypropanoate:2-oxoglutarate ligase (staphyloferrin B-forming) (R12312)
   ATP + 2-Oxoglutarate + 2-[(L-Alanin-3-ylcarbamoyl)methyl]-3-(2-aminoethylcarbamoyl)-2-hydroxypropanoate <-> Diphosphate + AMP + Staphyloferrin B  (unknownCompartment1)
   Genes: WP_102298635.1
   Note: Included by getKEGGModelForOrganism (using HMMs)

Genes: WP_102299177.1, WP_017104567.1, WP_102298630.1, WP_102295730.1, WP_102298665.1, WP_102298628.1, WP_102298635.1